Path2Models BMID000000140780: Streptomycin biosynthesis
Organism: Corynebacterium pseudotuberculosis (strain FRC41)
8 reactions and 15 genes.
The model assigns no subsystems; reactions are grouped by the KEGG pathway of their KEGG reaction, so a group may be only a fragment of its pathway. Arrows are two-way because the pipeline did not curate directions.

- H(+) + beta-D-glucose 6-phosphate(2-) + ADP <=> ATP + D-glucopyranose in the intracellular. ATP:D-glucose 6-phosphotransferase (EC 2.7.1.1, 2.7.1.2), encoded by cpfrc_01419 or cpfrc_02063. KEGG R00299.
- beta-D-glucose 6-phosphate(2-) <=> 1D-myo-inositol 3-phosphate(2-) in the intracellular. 1D-myo-inositol-3-phosphate lyase (isomerizing) (EC 5.5.1.4), encoded by cpfrc_00068 or MetaCyc_GH5Y_72_MONOMER. KEGG R07324.
- H2O + 1D-myo-inositol 3-phosphate(2-) <=> myo-inositol + phosphate in the intracellular. 1D-myo-Inositol 3-phosphate phosphohydrolase (EC 3.1.3.25), encoded by cpfrc_01208 or cpfrc_01358 or MetaCyc_GH5Y_656_MONOMER or MetaCyc_GH5Y_1396_MONOMER. KEGG R01187.
- H(+) + dTDP-4-dehydro-6-deoxy-L-mannose(2-) + NADPH <=> NADP(+) + dTDP-6-deoxy-beta-L-mannose in the intracellular. dTDP-6-deoxy-L-talose:NADP+ 4-oxidoreductase (EC 1.1.1.133, 1.1.1.134), encoded by cpfrc_00233 or MetaCyc_GH5Y_245_MONOMER. KEGG R02776, R02777.
- dTDP-4-dehydro-6-deoxy-L-mannose(2-) <=> dTDP-4-dehydro-6-deoxy-alpha-D-glucose in the intracellular. dTDP-4-dehydro-6-deoxy-D-glucose 3,5-epimerase (EC 5.1.3.13), encoded by cpfrc_00233 or MetaCyc_GH5Y_245_MONOMER. KEGG R06514.
- H2O + dTDP-4-dehydro-6-deoxy-alpha-D-glucose <=> dTDP-alpha-D-glucose in the intracellular. dTDPglucose 4,6-hydro-lyase (EC 4.2.1.46), encoded by cpfrc_00234 or MetaCyc_GH5Y_246_MONOMER. KEGG R06513.
- H(+) + diphosphate(3-) + dTDP-alpha-D-glucose <=> H(+) + dTTP(3-) + alpha-D-glucose 1-phosphate(2-) in the intracellular. dTTP:alpha-D-glucose-1-phosphate thymidylyltransferase (EC 2.7.7.24, 2.7.7.33), encoded by cpfrc_00232 or MetaCyc_GH5Y_244_MONOMER. KEGG R02328.
- beta-D-glucose 6-phosphate(2-) <=> alpha-D-glucose 1-phosphate(2-) in the intracellular. alpha-D-Glucose 1-phosphate 1,6-phosphomutase (EC 5.4.2.2, 5.4.2.5), encoded by cpfrc_01690. KEGG R08639.

Genes: cpfrc_01419, cpfrc_02063, cpfrc_01208, cpfrc_01358, MetaCyc_GH5Y_656_MONOMER, MetaCyc_GH5Y_1396_MONOMER, cpfrc_00068, MetaCyc_GH5Y_72_MONOMER, cpfrc_00233, MetaCyc_GH5Y_245_MONOMER, cpfrc_00234, MetaCyc_GH5Y_246_MONOMER, cpfrc_00232, MetaCyc_GH5Y_244_MONOMER, cpfrc_01690